One subsystem of blankName (QuantitativeBiology/ai-hackathon-humangem), a genome-scale metabolic model of Homo sapiens: 21 reactions and 12 genes.

1. MAR03218, EC 1.3.8.7, 1.3.8.8, 1.3.8.9, 1.3.99.-
   (13Z)-docosenoyl-CoA + FAD => FADH2 + trans,cis-2,13-docosadienoyl-CoA  (mitochondria)
   Genes: ACADVL or ACADL or ACADM or ACAD9

2. MAR03219, EC 4.2.1.17
   H2O + trans,cis-2,13-docosadienoyl-CoA => 3(S)-hydroxy-13-cis-docosenoyl-CoA  (mitochondria)
   Genes: HADHA

3. MAR03220, EC 1.1.1.35, 1.1.1.211
   3(S)-hydroxy-13-cis-docosenoyl-CoA + NAD+ => 3-oxo-13cis-docosenoyl-CoA + H+ + NADH  (mitochondria)
   Genes: HSD17B10 and HADHA and HADH

4. MAR03221, EC 2.3.1.16, 1.1.1.211
   3-oxo-13cis-docosenoyl-CoA + CoA => (11Z)-eicosenoyl-CoA + acetyl-CoA  (mitochondria)
   Genes: HADHA and HADHB and ACAA2

5. MAR03222, EC 1.3.8.7, 1.3.8.8, 1.3.8.9, 1.3.99.-
   (11Z)-eicosenoyl-CoA + FAD => FADH2 + trans,cis-2,11-eicosadienoyl-CoA  (mitochondria)
   Genes: ACADVL or ACADL or ACADM or ACAD9

6. MAR03223, EC 4.2.1.17
   H2O + trans,cis-2,11-eicosadienoyl-CoA => 3(S)-hydroxy-11-cis-eicosenoyl-CoA  (mitochondria)
   Genes: HADHA

7. MAR03224, EC 1.1.1.35, 1.1.1.211
   3(S)-hydroxy-11-cis-eicosenoyl-CoA + NAD+ => 3-oxo-11-cis-eicosenoyl-CoA + H+ + NADH  (mitochondria)
   Genes: HSD17B10 and HADHA and HADH

8. MAR03225, EC 2.3.1.16, 1.1.1.211
   3-oxo-11-cis-eicosenoyl-CoA + CoA => acetyl-CoA + oleoyl-CoA  (mitochondria)
   Genes: HADHA and HADHB and ACAA2

9. MAR03226, EC 1.3.8.7, 1.3.8.8, 1.3.8.9, 1.3.99.-
   FAD + oleoyl-CoA => FADH2 + trans,cis-octadeca-2,9-dienoyl-CoA  (mitochondria)
   Genes: ACADVL or ACADL or ACADM or ACAD9

10. MAR03227, EC 4.2.1.17
   H2O + trans,cis-octadeca-2,9-dienoyl-CoA => (S)-3-hydroxyoleyleoyl-CoA  (mitochondria)
   Genes: HADHA

11. MAR03228, EC 1.1.1.35, 1.1.1.211
   (S)-3-hydroxyoleyleoyl-CoA + NAD+ => 3-oxooleoyl-CoA + H+ + NADH  (mitochondria)
   Genes: HSD17B10 and HADHA and HADH

12. MAR03229, EC 2.3.1.16, 1.1.1.211
   3-oxooleoyl-CoA + CoA => 7-hexadecenoyl-CoA + acetyl-CoA  (mitochondria)
   Genes: HADHA and HADHB and ACAA2

13. MAR03230, EC 1.3.8.7, 1.3.8.8, 1.3.8.9, 1.3.99.-
   7-hexadecenoyl-CoA + FAD => FADH2 + trans,cis-hexadeca-2,7-dienoyl-CoA  (mitochondria)
   Genes: ACADVL or ACADL or ACADM or ACAD9
   Evidence: PMID 1047780, 8973539, 11135616

14. MAR03231, EC 4.2.1.17
   H2O + trans,cis-hexadeca-2,7-dienoyl-CoA => (S)-3-hydroxy-7-hexadecenoyl-CoA  (mitochondria)
   Genes: HADHA
   Evidence: PMID 9920399, 10407780, 9568246, 7923814

15. MAR03232, EC 1.1.1.35, 1.1.1.211
   (S)-3-hydroxy-7-hexadecenoyl-CoA + NAD+ => 3-oxo-7-hexadecenoyl-CoA + H+ + NADH  (mitochondria)
   Genes: HSD17B10 and HADHA and HADH
   Evidence: PMID 7923814, 8319713, 11427448, 9920399

16. MAR03233, EC 2.3.1.16, 1.1.1.211
   3-oxo-7-hexadecenoyl-CoA + CoA => 5-tetradecenoyl-CoA + acetyl-CoA  (mitochondria)
   Genes: HADHA and HADHB and ACAA2
   Evidence: PMID 7923814, 9920399, 9568246

17. MAR03234, EC 1.3.8.7, 1.3.8.8, 1.3.8.9, 1.3.99.-
   5-tetradecenoyl-CoA + FAD => FADH2 + trans,cis-myristo-2,5-dienoyl-CoA  (mitochondria)
   Genes: ACADVL or ACADL or ACADM or ACAD9
   Evidence: PMID 1047780, 8973539, 11135616

18. MAR03235, EC 4.2.1.17
   H2O + trans,cis-myristo-2,5-dienoyl-CoA => cis-(3S)-hydroxytetradec-5-enoyl-CoA  (mitochondria)
   Genes: HADHA
   Evidence: PMID 9568246, 7923814, 9920399, 10407780

19. MAR03236, EC 1.1.1.35, 1.1.1.211
   cis-(3S)-hydroxytetradec-5-enoyl-CoA + NAD+ => 3-oxomyrist-5-enoyl-CoA + H+ + NADH  (mitochondria)
   Genes: HSD17B10 and HADHA and HADH
   Evidence: PMID 8319713, 11427448, 9920399, 7923814

20. MAR03237, EC 2.3.1.16, 1.1.1.211
   3-oxomyrist-5-enoyl-CoA + CoA => (3Z)-dodecenoyl-CoA + acetyl-CoA  (mitochondria)
   Genes: HADHA and HADHB and ACAA2
   Evidence: PMID 9920399, 9568246, 7923814

21. 3-cis-Dodecenoyl-CoA delta3-cis-delta2-trans-isomerase, EC 5.3.3.8, 5.3.3.-
   (2E)-dodecenoyl-CoA <=> (3Z)-dodecenoyl-CoA  (mitochondria)
   Genes: ECH1 or ECI1 or ECI2
   Evidence: PMID 8486162

Genes: ACADVL, ACADL, ACADM, ACAD9, HADHA, HSD17B10, HADH, HADHB, ACAA2, ECH1, ECI1, ECI2

Subsystem: Beta oxidation of unsaturated fatty acids (n-9) (mitochondrial)